One subsystem of 407148.6 (emmamglass/Bacterial_Pathogens_GENRE_Database), a genome-scale metabolic model of Campylobacter jejuni subsp. jejuni 81116: 6 reactions and 9 genes.
The model file names no subsystems; reactions are grouped by the subsystem or pathway that their identifiers have in BiGG, VMH, KEGG or MetaCyc, so a group may be only a fragment of its pathway.
Identifiers like cju:C8J_0294 are KEGG genes, often of other species, which seem to stand in for this genome's matching genes.

1. Phenylalanine Transaminase, EC 2.6.1.1, 2.6.1.5, 2.6.1.57
   Phenylpyruvate + L-Glutamate <-> L-Phenylalanine + 2-Oxoglutarate  (cytosol)
   Genes: cju:C8J_0294 or cju:C8J_0713

2. 2-hydroxy-6-ketononotrienedioate hydrolase, EC 3.7.1.-, 3.7.1.14
   2-Hydroxy-6-ketononatrienedioate + H2O -> Oxopent-4-enoate + H+ + Fumarate  (cytosol)
   Genes: crx:CRECT_1183

3. 2-Hydroxy-6-Oxonona-2,4-Diene-1,9-Dioate Succinylhydrolase, EC 3.7.1.-, 3.7.1.14
   2-Hydroxy-6-oxonona-2,4-diene-1,9-dioate + H2O -> Succinate + H+ + Oxopent-4-enoate  (cytosol)
   Genes: crx:CRECT_1183

4. 2-phenylacetamide amidohydrolase, EC 3.5.1.4
   2-Phenylacetamide + H2O + H+ <-> NH3 + PACT  (cytosol)
   Genes: lagg:B0E33_10030 or vei:Veis_0353

5. Phenylacetate-Coa Ligase, EC 6.2.1.30
   PACT + ATP + CoA -> Phenylacetyl-CoA + PPi + AMP + 2 H+  (cytosol)
   Genes: dba:Dbac_1405 or dwd:DSCW_47150

6. N-Benzoylglycine amidohydrolase, EC 3.5.1.32
   Hippurate + H2O <-> Glycine + Benzoate  (cytosol)
   Genes: cju:C8J_0924 or thd:BHV28_17330

Genes: cju:C8J_0294, cju:C8J_0713, crx:CRECT_1183, dba:Dbac_1405, dwd:DSCW_47150, lagg:B0E33_10030, vei:Veis_0353, cju:C8J_0924, thd:BHV28_17330

Subsystem: Phenylalanine metabolism